Metabolite Repair in an organism or community that the file does not name
Subsystem of SRR9219983.asm1 (Gibbons-Lab/2021_microbiome_course_data), a genome-scale metabolic model of an organism or community that the file does not name. It holds 8 reactions and 2 genes.
The model file names no subsystems; reactions are grouped by the subsystem or pathway that their identifiers have in BiGG, VMH, KEGG or MetaCyc, so a group may be only a fragment of its pathway.

1. NADH hydratase (NADHHR)
   H2O + NADH → (R)-NADHX  (cytosol)
   Genes: k141_199_49 (can also be spontaneous)

2. NADHX epimerase (NADHXE)
   Adenosine 5'-(3-{5-[(2S)-5-carbamoyl-2-hydroxy-3,4-dihydropyridin-1-yl]-5-deoxy-?-D-ribofuranosyl} dihydrogen diphosphate) ⇌ (R)-NADHX  (cytosol)
   Genes: k141_122_26

3. NADH hydratase (NADHHS)
   H2O + NADH → Adenosine 5'-(3-{5-[(2S)-5-carbamoyl-2-hydroxy-3,4-dihydropyridin-1-yl]-5-deoxy-?-D-ribofuranosyl} dihydrogen diphosphate)  (cytosol)
   Genes: k141_199_49 (can also be spontaneous)

4. NADHX dehydratase (NADHXD)
   ADP + Adenosine 5'-(3-{5-[(2S)-5-carbamoyl-2-hydroxy-3,4-dihydropyridin-1-yl]-5-deoxy-?-D-ribofuranosyl} dihydrogen diphosphate) → AMP + H+ + NADH + Phosphate  (cytosol)
   Genes: k141_122_26

5. NADPH hydratase (NADPHHR)
   H2O + NADPH → (R)-NADPHX  (cytosol)
   Genes: k141_199_49 (can also be spontaneous)

6. NADPHX epimerase (NADPHXE)
   (R)-NADPHX ⇌ (S)-NADPHX  (cytosol)
   Genes: k141_122_26

7. NADPHX dehydratase (NADPHXD)
   ADP + (S)-NADPHX → AMP + H+ + NADPH + Phosphate  (cytosol)
   Genes: k141_122_26

8. NADPH hydratase (NADPHHS)
   H2O + NADPH → (S)-NADPHX  (cytosol)
   Genes: k141_199_49 (can also be spontaneous)

Genes: k141_199_49, k141_122_26